Lactobacillus plantarum strain Nizo2029 (Tjmoutinho/Lactobacillus): Glyoxylate and dicarboxylate metabolism
Organism: Lactiplantibacillus plantarum
7 reactions and 7 genes.
The model file names no subsystems; reactions are grouped by the subsystem or pathway that their identifiers have in BiGG, VMH, KEGG or MetaCyc, so a group may be only a fragment of its pathway.

1. (R)-Glycerate:NAD+ oxidoreductase, EC 1.1.1.60
   NAD + Glycerate ⇌ NADH + H+ + Tartronate semialdehyde  (cytosol)
   Genes: 1590_._231_._peg_._2151 or 1590_._231_._peg_._2151

2. (R)-Glycerate:NADP+ oxidoreductase, EC 1.1.1.60
   NADP + Glycerate ⇌ NADPH + H+ + Tartronate semialdehyde  (cytosol)
   Genes: 1590_._231_._peg_._2151 or 1590_._231_._peg_._2151

3. (R,R)-tartrate hydro-lyase (oxaloacetate-forming), EC 4.2.1.32
   Tartrate → H2O + Oxaloacetate  (cytosol)
   Genes: 1590_._231_._peg_._2193 or 1590_._231_._peg_._2192

4. Glycolate:NADP+ oxidoreductase, EC 1.1.1.26, 1.1.1.79
   NADP + Glycolate ⇌ NADPH + Glyoxalate + H+  (cytosol)
   Genes: 1590_._231_._peg_._3142 and 1590_._231_._peg_._3142

5. Glycolate:NAD+ oxidoreductase, EC 1.1.1.26, 1.1.1.29, 1.1.99.14
   NAD + Glycolate ⇌ NADH + Glyoxalate + H+  (cytosol)
   Genes: (1590_._231_._peg_._3142 and 1590_._231_._peg_._3142) or 1590_._231_._peg_._3142

6. glycine synthase, EC 1.4.4.2, 1.8.1.4, 2.1.2.10
   NAD + Glycine + Tetrahydrofolate ⇌ NADH + CO2 + NH3 + 5-10-Methylenetetrahydrofolate  (cytosol)
   Genes: 1590_._231_._peg_._461

7. hydroxypyruvate carboxy-lyase (glycolaldehyde-forming), EC 4.1.1.40
   H+ + Hydroxypyruvate ⇌ CO2 + Glycolaldehyde  (cytosol)
   Genes: 1590_._231_._peg_._2531 or 1590_._231_._peg_._365